# Cardiolipin Biosynthesis CL(11:0/i-14:0/i-14:0/i-14:0) (SMP0187762)

Organism: Homo sapiens
Category: Metabolite Pathway / Metabolic

## Summary
Cardiolipin (CL) is an important component of the inner mitochondrial membrane where it constitutes about 20% of the total lipid composition. It is essential for the optimal function of numerous enzymes that are involved in mitochondrial energy metabolism (Wikipedia). Cardiolipin biosynthesis occurs mainly in the mitochondria, but there also exists an alternative synthesis route for CDP-diacylglycerol that takes place in the endoplasmic reticulum. This second route may supplement this pathway. All membrane-localized enzymes are coloured dark green in the image. First, dihydroxyacetone phosphate (or glycerone phosphate) from glycolysis is used by the cytosolic enzyme glycerol-3-phosphate dehydrogenase [NAD(+)] to synthesize sn-glycerol 3-phosphate. Second, the mitochondrial outer membrane enzyme glycerol-3-phosphate acyltransferase esterifies an acyl-group to the sn-1 position of sn-glycerol 3-phosphate to form 1-acyl-sn-glycerol 3-phosphate (lysophosphatidic acid or LPA). Third, the enzyme 1-acyl-sn-glycerol-3-phosphate acyltransferase converts LPA into phosphatidic acid (PA or 1,2-diacyl-sn-glycerol 3-phosphate) by esterifying an acyl-group to the sn-2 position of the glycerol backbone. PA is then transferred to the inner mitochondrial membrane to continue cardiolipin synthesis. Fourth, magnesium-dependent phosphatidate cytidylyltransferase catalyzes the conversion of PA into CDP-diacylglycerol. Fifth, CDP-diacylglycerol--glycerol-3-phosphate 3-phosphatidyltransferase synthesizes phosphatidylglycerophosphate (PGP). Sixth, phosphatidylglycerophosphatase and protein-tyrosine phosphatase dephosphorylates PGP to form phosphatidylglycerol (PG). Last, cardiolipin synthase catalyzes the synthesis of cardiolipin by transferring a phosphatidyl group from a second CDP-diacylglycerol to PG. It requires a divalent metal cation cofactor.

## References
PMID 16678169, PMID 21173190, PMID 22409430, PMID 16460752, PMID 24549054, PMID 7772607, PMID 14702039, PMID 17974005